Phenylalanine, tyrosine and tryptophan biosynthesis in Hahella chejuensis KCTC 2396
Subsystem of KBase model GCF_000012985.1, a genome-scale metabolic model of Hahella chejuensis KCTC 2396. It holds 18 reactions and 21 genes.
The model file names no subsystems; reactions are grouped by the subsystem or pathway that their identifiers have in BiGG, VMH, KEGG or MetaCyc, so a group may be only a fragment of its pathway.

reaction | equation | compartment | EC | gene rule | PMID
rxn01739_c0: ATP:shikimate 3-phosphotransferase | ATP + Shikimate ⇌ ADP + H+ + 3-phosphoshikimate | cytosol | 2.7.1.71 | HCH_RS26845 | -
rxn02476_c0: Phosphoenolpyruvate:3-phosphoshikimate 5-O-(1-carboxyvinyl)-transferase | Phosphoenolpyruvate + 3-phosphoshikimate ⇌ Phosphate + 5-O--1-Carboxyvinyl-3-phosphoshikimate | cytosol | 2.5.1.19 | HCH_RS22375 | -
rxn01255_c0: 5-O-(1-Carboxyvinyl)-3-phosphoshikimate phosphate-lyase (chorismate-forming) | 5-O--1-Carboxyvinyl-3-phosphoshikimate → Phosphate + Chorismate | cytosol | 4.2.3.5 | HCH_RS10985 | -
rxn00727_c0: Chorismate pyruvate-lyase (amino-accepting) | L-Glutamine + Chorismate → Pyruvate + L-Glutamate + H+ + Anthranilate | cytosol | 4.1.3.27 | HCH_RS27555 and HCH_RS27550 | -
rxn00791_c0: N-(5-Phospho-D-ribosyl)anthranilate:pyrophosphate phosphoribosyl-transferase | Anthranilate + PRPP → PPi + H+ + N-5-phosphoribosyl-anthranilate | cytosol | 2.4.2.18 | HCH_RS27560 | -
rxn02508_c0: N-(5-Phospho-beta-D-ribosyl)anthranilate ketol-isomerase | N-5-phosphoribosyl-anthranilate ⇌ 1-(2-carboxyphenylamino)-1-deoxyribulose 5-phosphate | cytosol | 5.3.1.24 | HCH_RS11040 | -
rxn02507_c0: 1-(2-Carboxyphenylamino)-1-deoxy-D-ribulose-5-phosphate carboxy-lyase(cyclizing) | H+ + 1-(2-carboxyphenylamino)-1-deoxyribulose 5-phosphate → H2O + CO2 + Indoleglycerol phosphate | cytosol | 4.1.1.48 | HCH_RS27565 | -
rxn01682_c0: (1S,2R)-1-C-(indol-3-yl)glycerol 3-phosphate D-glyceraldehyde-3-phosphate-lyase | Indoleglycerol phosphate ⇌ Glyceraldehyde3-phosphate + indol | cytosol | 4.1.2.8, 4.2.1.20 | HCH_RS31400 and HCH_RS11045 and HCH_RS31395 and HCH_RS11050 | -
rxn00474_c0: L-serine hydro-lyase (adding indole; L-tryptophan-forming) | L-Serine + indol → H2O + L-Tryptophan | cytosol | 4.2.1.122, 4.2.1.20 | HCH_RS31400 and HCH_RS11045 and HCH_RS31395 and HCH_RS11050 | -
rxn01256_c0: Chorismate pyruvatemutase | Chorismate → Prephenate | cytosol | 5.4.99.5 | HCH_RS17510 | -
rxn01268_c0: Prephenate:NAD+ oxidoreductase(decarboxylating) | NAD + Prephenate → NADH + CO2 + p-hydroxyphenylpyruvate | cytosol | 1.3.1.12 | HCH_RS22375 | -
rxn01269_c0: Prephenate:NADP+ oxidoreductase(decarboxylating) | NADP + Prephenate → NADPH + CO2 + p-hydroxyphenylpyruvate | cytosol | 1.3.1.13 | HCH_RS22375 | -
rxn01000_c0: prephenate hydro-lyase (decarboxylating; phenylpyruvate-forming) | H+ + Prephenate → H2O + CO2 + Phenylpyruvate | cytosol | 4.2.1.51, 4.2.1.91 | HCH_RS22380 and HCH_RS27405 | -
rxn00726_c0: chorismate pyruvate-lyase (amino-accepting; anthranilate-forming) | NH3 + Chorismate → H2O + Pyruvate + H+ + Anthranilate | cytosol | 4.1.3.27 | HCH_RS27555 and HCH_RS27550 | -
rxn01740_c0: Shikimate:NADP+ 3-oxidoreductase | NADP + Shikimate ⇌ NADPH + H+ + 3-Dehydroshikimate | cytosol | 1.1.1.25, 1.1.1.282 | HCH_RS00165 | -
rxn01332_c0: Phosphoenolpyruvate:D-erythrose-4-phosphate C-(1-carboxyvinyl)transferase (phosphate hydrolysing, 2-carboxy-2-oxoethyl-forming) | H2O + Phosphoenolpyruvate + D-Erythrose4-phosphate → Phosphate + DAHP | cytosol | 2.5.1.54, 4.1.2.15 | HCH_RS12190 and HCH_RS11375 and HCH_RS27385 | -
rxn02212_c0: 2-Dehydro-3-deoxy-D-arabino-heptonate 7-phosphate phosphate-lyase (cyclyzing) | DAHP → Phosphate + 5-Dehydroquinate | cytosol | 4.2.3.4 | HCH_RS26840 | -
rxn02213_c0: 3-Dehydroquinate hydro-lyase | 5-Dehydroquinate → H2O + 3-Dehydroshikimate | cytosol | 4.2.1.10 | HCH_RS27010 | -

Genes: HCH_RS31400, HCH_RS11045, HCH_RS31395, HCH_RS11050, HCH_RS26845, HCH_RS22375, HCH_RS26840, HCH_RS27555, HCH_RS27550, HCH_RS17510, HCH_RS00165, HCH_RS22380, HCH_RS27405, HCH_RS10985, HCH_RS11040, HCH_RS27560, HCH_RS27010, HCH_RS12190, HCH_RS11375, HCH_RS27385, HCH_RS27565